Exchange/demand reaction in Staphylococcus aureus M1257
Subsystem of AGORA2 Staphylococcus aureus M1257, a genome-scale metabolic model of Staphylococcus aureus M1257, version 2.01. It holds 183 reactions and 112 genes.

1. Demand for ATP, Cytosolic
   ATP + H2O => ADP + H+ + phosphate  (cytosol)

2. DNA replication
   => DNA replication  (cytosol)
   Genes: U7I_RS09650 and unknown gene and U7I_RS05980 and U7I_RS17005 and U7I_RS11840 and U7I_RS10930 and U7I_RS09735 and U7I_RS13140 and U7I_RS10255 and U7I_RS11930 and U7I_RS09545 and U7I_RS10820 and U7I_RS17025 and U7I_RS17030 and U7I_RS10925 and U7I_RS17010 and U7I_RS10260 and U7I_RS05940 and unknown gene and U7I_RS11375 and U7I_RS11255 and U7I_RS13135 and (U7I_RS05525 or U7I_RS07815 or U7I_RS13990)

3. Protein biosynthesis
   => Protein biosynthesis  (cytosol)
   Genes: U7I_RS12095 and U7I_RS14610 and U7I_RS11665 and unknown gene and U7I_RS14620 and U7I_RS14715 and U7I_RS14740 and U7I_RS05530 and (U7I_RS14680 or U7I_RS10170) and U7I_RS14670 and U7I_RS06310 and U7I_RS06010 and U7I_RS11320 and U7I_RS13110 and U7I_RS14730 and U7I_RS06320 and U7I_RS14625 and (U7I_RS0102930 or U7I_RS06145) and U7I_RS09560 and U7I_RS11535 and U7I_RS14105 and U7I_RS14750 and U7I_RS06270 and U7I_RS14725 and U7I_RS14695 and U7I_RS11370 and U7I_RS06315 and U7I_RS14630 and U7I_RS14580 and U7I_RS14685 and U7I_RS14665 and U7I_RS14650 and U7I_RS06655 and U7I_RS14720 and U7I_RS14675 and U7I_RS14705 and U7I_RS14655 and U7I_RS06345 and U7I_RS09600 and U7I_RS14735 and U7I_RS11590 and U7I_RS17045 and U7I_RS14660 and U7I_RS09685 and U7I_RS11745 and unknown gene and U7I_RS05520 and U7I_RS09165 and U7I_RS10730 and U7I_RS11675 and U7I_RS14700 and U7I_RS17075 and U7I_RS09670 and (U7I_RS11200 or U7I_RS10165 or U7I_RS17485) and U7I_RS14690 and U7I_RS11835 and U7I_RS06350 and U7I_RS11815 and U7I_RS06260 and U7I_RS13115 and U7I_RS12045 and U7I_RS12240 and U7I_RS11820 and U7I_RS09115 and U7I_RS11595 and unknown gene and U7I_RS17000 and U7I_RS09850 and U7I_RS14745 and U7I_RS14585 and U7I_RS08475 and U7I_RS14710 and U7I_RS09170 and U7I_RS06105 and U7I_RS09450 and U7I_RS13120 and U7I_RS09765

4. RNA transcription
   => RNA transcription  (cytosol)
   Genes: U7I_RS17100 and U7I_RS06335 and U7I_RS09815 and unknown gene and U7I_RS11250 and U7I_RS06330 and U7I_RS09645 and U7I_RS17105 and U7I_RS09680 and U7I_RS14615 and unknown gene and U7I_RS10745 and U7I_RS16995

Boundary reactions, cytosol, leaves the system: 4-Hydroxy-benzyl alcohol; 5-deoxyribose; 5-Methylthio-D-ribose; S-Adenosyl-4-methylthio-2-oxobutanoate; Hydroquinone; Sodium; Biotin; 5-Deoxyadenosine; teichuronic acid (GlcA + GalNac, 45 repeating unit).

Boundary reactions, cytosol, both ways: 4,5-dihydroxy-2,3-pentanedione; Produced biomass; Peptidoglycan polymer (n-1 subunits); Sulfur.

Boundary reactions, extracellular space, both ways: 2-Oxobutanoate; 5-Aminosalicylic Acid (Mesalamine); 7-Aminoclonazepam; Acetate; N-Acetyl-5-Aminosalicylic Acid; Acetaldehyde; N-acetyl-D-glucosamine; N-Acetylisoniazid; N-acetylneuraminate; (R)-Acetoin; Adenine; Adenosine; Adenosylcobalamin; 2-Oxoglutarate; D-alanine; L-alanine; L-alanyl-L-aspartate; L-alanyl-L-glutamine; L-alanyl-L-glutamate; L-alanylglycine; L-alanyl-L-histidine; L-alanyl-L-leucine; L-alanyl-L-threonine; 7-Amino Nitrozepam; L-arabinose; Arbutin; L-arginine; Arsenobetaine; arsenite; arsenate; L-aspartate; Biotin; benzoate; Benzamide; calcium(2+); Cob(I)alamin; Cadmium; L-cysteinylglycine; Chloramphenicol; Choline; Choline sulfate; Citrate; Chloride; Carbon dioxide; Co2+; L-Carnitine; crotonobetaine; Cu2+; L-cysteine; Cytidine; Clonazepam; 2-deoxyadenosine; Deoxycytidine; Gemcitabine; 2,2-Difluorodeoxyuridine; Deoxyguanosine; Diacetyl; Deoxyinosine; 2-deoxy-D-ribose; Deoxyuridine; Ethanol; formaldehyde; Fe2+; Fe3+; Ferrichrome; Folate; Formate; D-Fructose; L-Fucose 1-phosphate; D-Glucose 6-phosphate; D-Galactose; galactitol; D-Glucosamine; gamma-butyrobetaine; D-glucose; D-gluconate; L-glutamine; L-glutamate; Glycine; Glycyl-L-asparagine; Glycyl-L-aspartate; glycine betaine; Glycerol; Glycerol 3-phosphate; Gly-Cys; Glycyl-L-glutamine; Glycyl-L-glutamate; Glycylleucine; Glycyl-L-methionine; Glycylphenylalanine; Glycylproline; Glycyl-L-tyrosine; proton; Water; Hydrogen sulfide; Hg2+; L-histidine; L-isoleucine; Inosine; Isoniazid; potassium; D-lactate; L-lactate; Lactose; L-leucine; L-lysine; L-malate; Maltose; Maltohexaose; maltotriose; D-Mannose; D-Mannose 6-phosphate; methanol; D-Methionine; L-methionine; L-methionyl-L-alanine; L-methionine-R-sulfoxide; L-Methionine Sulfoxide; magnesium; Mn2+; D-Mannitol; Menaquinone 7; Menaquinone 8; Sodium; Nicotinate; Nicotinamide; Nitrosochloramphenicol; Ammonium; nickel; Nitrite; Nitrate; Nitrazepam, Benzalin, Neozepam; O2; Ornithine; Lead; Protoheme; hydrogenphosphate; Pimelate; (R)-Pantothenate; Diphosphate; L-proline; Putrescine; R406; R788 (Fostamatinib); D-ribose; Riboflavin; Salicin; D-glucitol; D-serine; L-serine.

Boundary reactions, extracellular space, both ways: Siroheme; sulfate; Spermidine; Succinate; Sucrose; Thiamin; Thymidine; trimethylamine; Trimethylamine N-oxide; Trehalose; uracil; Urea; Uridine; L-valine; Xanthine; Zinc.

Genes: U7I_RS09650, U7I_RS05980, U7I_RS17005, U7I_RS11840, U7I_RS10930, U7I_RS09735, U7I_RS13140, U7I_RS10255, U7I_RS11930, U7I_RS09545, U7I_RS10820, U7I_RS17025, U7I_RS17030, U7I_RS10925, U7I_RS17010, U7I_RS10260, U7I_RS05940, U7I_RS11375, U7I_RS11255, U7I_RS13135, U7I_RS05525, U7I_RS07815, U7I_RS13990, U7I_RS12095, U7I_RS14610, U7I_RS11665, U7I_RS14620, U7I_RS14715, U7I_RS14740, U7I_RS05530, U7I_RS14680, U7I_RS10170, U7I_RS14670, U7I_RS06310, U7I_RS06010, U7I_RS11320, U7I_RS13110, U7I_RS14730, U7I_RS06320, U7I_RS14625, U7I_RS0102930, U7I_RS06145, U7I_RS09560, U7I_RS11535, U7I_RS14105, U7I_RS14750, U7I_RS06270, U7I_RS14725, U7I_RS14695, U7I_RS11370, U7I_RS06315, U7I_RS14630, U7I_RS14580, U7I_RS14685, U7I_RS14665, U7I_RS14650, U7I_RS06655, U7I_RS14720, U7I_RS14675, U7I_RS14705, U7I_RS14655, U7I_RS06345, U7I_RS09600, U7I_RS14735, U7I_RS11590, U7I_RS17045, U7I_RS14660, U7I_RS09685, U7I_RS11745, U7I_RS05520, U7I_RS09165, U7I_RS10730, U7I_RS11675, U7I_RS14700, U7I_RS17075, U7I_RS09670, U7I_RS11200, U7I_RS10165, U7I_RS17485, U7I_RS14690, U7I_RS11835, U7I_RS06350, U7I_RS11815, U7I_RS06260, U7I_RS13115, U7I_RS12045, U7I_RS12240, U7I_RS11820, U7I_RS09115, U7I_RS11595, U7I_RS17000, U7I_RS09850, U7I_RS14745, U7I_RS14585, U7I_RS08475, U7I_RS14710, U7I_RS09170, U7I_RS06105, U7I_RS09450, U7I_RS13120, U7I_RS09765, U7I_RS17100, U7I_RS06335, U7I_RS09815, U7I_RS11250, U7I_RS06330, U7I_RS09645, U7I_RS17105, U7I_RS09680, U7I_RS14615, U7I_RS10745, U7I_RS16995